One subsystem of ecMouseGEM (ecModels, model), a genome-scale metabolic model of an organism that the file does not name: 310 reactions and 20 genes (part 6 of 6).

309. (No16)
   1.0684e-07 prot_O09043 [cytosol] + pmet_MA-R05290 [lysosome] -> 4562 ADP [lysosome] + 276 alanine [lysosome] + 150 arginine [lysosome] + 245 asparagine [lysosome] + 234 aspartate [lysosome] + 24 cysteine [lysosome] + 297 glutamate [lysosome] + 231 glutamine [lysosome] + 207 glycine [lysosome] + 4587 H+ [lysosome] + 114 histidine [lysosome] + 287 isoleucine [lysosome] + 536 leucine [lysosome] + 356 lysine [lysosome] + 79 methionine [lysosome] + 224 phenylalanine [lysosome] + 4562 Pi [lysosome] + 171 proline [lysosome] + 393 serine [lysosome] + 299 threonine [lysosome] + 37 tryptophan [lysosome] + 153 tyrosine [lysosome] + 250 valine [lysosome]
   Genes: Napsa

310. (No17)
   6.6677e-06 prot_O89023 [cytosol] + pmet_MA-R05290 [lysosome] -> 4562 ADP [lysosome] + 276 alanine [lysosome] + 150 arginine [lysosome] + 245 asparagine [lysosome] + 234 aspartate [lysosome] + 24 cysteine [lysosome] + 297 glutamate [lysosome] + 231 glutamine [lysosome] + 207 glycine [lysosome] + 4587 H+ [lysosome] + 114 histidine [lysosome] + 287 isoleucine [lysosome] + 536 leucine [lysosome] + 356 lysine [lysosome] + 79 methionine [lysosome] + 224 phenylalanine [lysosome] + 4562 Pi [lysosome] + 171 proline [lysosome] + 393 serine [lysosome] + 299 threonine [lysosome] + 37 tryptophan [lysosome] + 153 tyrosine [lysosome] + 250 valine [lysosome]
   Genes: Tpp1

Subsystem: Protein degradation